# Microbial metabolism in diverse environments - Ruegeria sp. TM1040 (part 2 of 2)
KEGG pathway sit01120
Organism: Ruegeria sp. TM1040 (Prokaryotes > Bacteria > Alphaproteobacteria > Ruegeria)
Genes are placed on KEGG's reference pathway by orthology. The organism may not use every step.

Further reactions:
* Glycolate <=> Glyoxylate. Glycolate + Oxygen <=> Glyoxylate + Hydrogen peroxide (R00475, EC 1.1.3.15). Catalysed by glycolate dehydrogenase FAD-linked subunit: TM1040_2502; glycolate dehydrogenase FAD-binding subunit: TM1040_2501; glycolate dehydrogenase iron-sulfur subunit: TM1040_2500.
* Glycolate <=> Glyoxylate. Glycolate + Acceptor <=> Glyoxylate + Reduced acceptor (R00476, EC 1.1.99.14). Catalysed by glycolate dehydrogenase FAD-linked subunit: TM1040_2502; glycolate dehydrogenase FAD-binding subunit: TM1040_2501; glycolate dehydrogenase iron-sulfur subunit: TM1040_2500.
* Glycolate <=> Glyoxylate. Glycolate + NAD+ <=> Glyoxylate + NADH + H+ (R00717, EC 1.1.1.26). Catalysed by glyoxylate reductase: TM1040_0480.
* Fumarate + Acetoacetate <=> 4-Fumarylacetoacetate. Acetoacetate + Fumarate <=> 4-Fumarylacetoacetate + H2O (R01364, EC 3.7.1.2). Catalysed by fumarylacetoacetase: TM1040_2622.
* (S)-Malate <=> Glyoxylate. (S)-Malate + CoA <=> Acetyl-CoA + H2O + Glyoxylate (R00472, EC 2.3.3.9). Catalysed by malate synthase: TM1040_0711.
* Pyruvate <=> Phosphoenolpyruvate. ATP + Pyruvate <=> ADP + Phosphoenolpyruvate (R00200, EC 2.7.1.40). Catalysed by pyruvate kinase: TM1040_2516.
* Pyruvate <=> Acetyl-CoA. Pyruvate + CoA + NAD+ <=> Acetyl-CoA + CO2 + NADH + H+ (R00209, EC 1.2.1.104). Catalysed by pyruvate dehydrogenase E1 component subunit alpha: TM1040_1079; pyruvate dehydrogenase E1 component subunit beta: TM1040_1078; pyruvate dehydrogenase E1 component: transketolase (TM1040_2736); dihydrolipoyl dehydrogenase: TM1040_1096, TM1040_2775, TM1040_3504; pyruvate dehydrogenase E2 component (dihydrolipoyllysine-residue acetyltransferase): TM1040_1077.
* Pyruvate + Succinate semialdehyde <=> 2,4-Dihydroxyhept-2-enedioate. Succinate semialdehyde + Pyruvate <=> 2,4-Dihydroxyhept-2-enedioate (R01647, EC 4.1.2.52). Catalysed by 4-hydroxy-2-oxoheptanedioate aldolase: TM1040_3463.
* Succinate semialdehyde <=> Succinate. Succinate semialdehyde + NAD+ + H2O <=> Succinate + NADH + H+ (R00713, EC 1.2.1.16). Catalysed by succinate-semialdehyde dehydrogenase / glutarate-semialdehyde dehydrogenase: TM1040_1597, TM1040_2493, TM1040_3263.
* Succinate semialdehyde <=> Succinate. Succinate semialdehyde + NADP+ + H2O <=> Succinate + NADPH + H+ (R00714, EC 1.2.1.16, 1.2.1.79). Catalysed by succinate-semialdehyde dehydrogenase / glutarate-semialdehyde dehydrogenase: TM1040_1597, TM1040_2493, TM1040_3263.
* (S)-3-Hydroxybutanoyl-CoA <=> Acetoacetyl-CoA. (S)-3-Hydroxybutanoyl-CoA + NADP+ <=> Acetoacetyl-CoA + NADPH + H+ (R01976, EC 1.1.1.157). Catalysed by 3-hydroxybutyryl-CoA dehydrogenase: TM1040_2424.
* Oxaloacetate + Glycine <=> Glyoxylate + L-Aspartate. Glycine + Oxaloacetate <=> Glyoxylate + L-Aspartate (R00373, EC 2.6.1.35). Catalysed by glycine---oxaloacetate transaminase: TM1040_2699.
* L-Glutamate <=> L-Glutamine. 2 L-Glutamate + NADP+ <=> L-Glutamine + 2-Oxoglutarate + NADPH + H+ (R00114, EC 1.4.1.13). Catalysed by glutamate synthase (NADPH) large chain: TM1040_2823; glutamate synthase (NADPH) small chain: TM1040_2822.
* L-Glutamate <=> 2-Oxoglutarate. L-Glutamate + NAD+ + H2O <=> 2-Oxoglutarate + Ammonia + NADH + H+ (R00243, EC 1.4.1.3). Catalysed by glutamate dehydrogenase (NAD(P)+): TM1040_2150.
* 2-Oxoglutarate <=> Succinyl-CoA. 2-Oxoglutarate + CoA + NAD+ <=> Succinyl-CoA + CO2 + NADH + H+ (R08549, EC 1.2.1.105). Catalysed by 2-oxoglutarate dehydrogenase E1 component: TM1040_3511; dihydrolipoyl dehydrogenase: TM1040_1096, TM1040_2775, TM1040_3504; 2-oxoglutarate dehydrogenase E2 component (dihydrolipoamide succinyltransferase): TM1040_3510.
* 4-Aminobutanoate <=> Succinate semialdehyde. 4-Aminobutanoate + 2-Oxoglutarate <=> Succinate semialdehyde + L-Glutamate (R01648, EC 2.6.1.19). Catalysed by 4-aminobutyrate aminotransferase: TM1040_3262.
* 4-Aminobutanoate <=> Succinate semialdehyde. 4-Aminobutanoate + Pyruvate <=> Succinate semialdehyde + L-Alanine (R10178, EC 2.6.1.96). Catalysed by 4-aminobutyrate---pyruvate transaminase: TM1040_2031.
* L-Glutamate <=> L-Glutamyl-tRNA(Glu). tRNA(Glu) + L-Glutamate + ATP <=> L-Glutamyl-tRNA(Glu) + Diphosphate + AMP (R05578, EC 6.1.1.17). Catalysed by glutamyl-tRNA synthetase: gltX2 (TM1040_1133), TM1040_2275.
* 5-Aminolevulinate <=> Porphobilinogen. 2 5-Aminolevulinate <=> Porphobilinogen + 2 H2O (R00036, EC 4.2.1.24). Catalysed by porphobilinogen synthase: TM1040_1351.
* Porphobilinogen <=> Hydroxymethylbilane. 4 Porphobilinogen + H2O <=> Hydroxymethylbilane + 4 Ammonia (R00084, EC 2.5.1.61). Catalysed by hydroxymethylbilane synthase: TM1040_2529.
* Hydroxymethylbilane <=> Uroporphyrinogen III. Hydroxymethylbilane <=> Uroporphyrinogen III + H2O (R03165, EC 4.2.1.75). Catalysed by uroporphyrinogen-III synthase: TM1040_2828.
* Uroporphyrinogen III <=> Precorrin 2. 2 S-Adenosyl-L-methionine + Uroporphyrinogen III <=> 2 S-Adenosyl-L-homocysteine + Precorrin 2 (R03194, EC 2.1.1.107). Catalysed by uroporphyrin-III C-methyltransferase: TM1040_1756, TM1040_2220.
* 3-Phospho-D-glycerate <=> 3-Phosphonooxypyruvate. 3-Phospho-D-glycerate + NAD+ <=> 3-Phosphonooxypyruvate + NADH + H+ (R01513, EC 1.1.1.95). Catalysed by D-3-phosphoglycerate dehydrogenase / 2-oxoglutarate reductase: TM1040_3021.
* D-Ribose 5-phosphate <=> 5-Phospho-alpha-D-ribose 1-diphosphate. ATP + D-Ribose 5-phosphate <=> AMP + 5-Phospho-alpha-D-ribose 1-diphosphate (R01049, EC 2.7.6.1). Catalysed by ribose-phosphate pyrophosphokinase: TM1040_2075.
* D-Lysine <=> 6-Amino-2-oxohexanoate. D-Lysine + 2-Oxo acid <=> 6-Amino-2-oxohexanoate + D-Amino acid (R02851, EC 2.6.1.21). Catalysed by D-alanine transaminase: TM1040_3168.
* L-Serine <=> O-Acetyl-L-serine. L-Serine + Acetyl-CoA <=> O-Acetyl-L-serine + CoA (R00586, EC 2.3.1.30). Catalysed by serine O-acetyltransferase: TM1040_0510, TM1040_1075.
* Hydrogen sulfide + O-Acetyl-L-serine <=> Acetate + L-Cysteine. O-Acetyl-L-serine + Hydrogen sulfide <=> L-Cysteine + Acetate (R00897, EC 2.5.1.47). Catalysed by cysteine synthase: cysK (TM1040_1439).
* L-Serine <=> 5,10-Methylenetetrahydromethanopterin. L-Serine + 5,6,7,8-Tetrahydromethanopterin <=> 5,10-Methylenetetrahydromethanopterin + Glycine + H2O (R09099, EC 2.1.2.1). Catalysed by glycine hydroxymethyltransferase: TM1040_1579.
* 2-Phospho-D-glycerate <=> 3-Phospho-D-glycerate (R01518, EC 5.4.2.12). Catalysed by 2,3-bisphosphoglycerate-independent phosphoglycerate mutase: gpmI (TM1040_2757).
* alpha-D-Glucose 6-phosphate <=> beta-D-Fructose 6-phosphate (R02740, EC 5.3.1.9). Catalysed by glucose-6-phosphate isomerase: TM1040_0378.
* Homogentisate <=> 4-Maleylacetoacetate. Homogentisate + Oxygen <=> 4-Maleylacetoacetate (R02519, EC 1.13.11.5). Catalysed by homogentisate 1,2-dioxygenase: TM1040_2621.
* 4-Maleylacetoacetate <=> 4-Fumarylacetoacetate (R03181, EC 5.2.1.2). Catalysed by maleylacetoacetate isomerase: TM1040_2626.
* 3-Fumarylpyruvate <=> Fumarate + Pyruvate. 3-Fumarylpyruvate + H2O <=> Fumarate + Pyruvate (R01085, EC 3.7.1.20). Catalysed by fumarylpyruvate hydrolase: TM1040_0423.
* 3,4-Dihydroxybenzoate <=> 3-Carboxy-cis,cis-muconate. 3,4-Dihydroxybenzoate + Oxygen <=> 3-Carboxy-cis,cis-muconate (R01631, EC 1.13.11.3). Catalysed by protocatechuate 3,4-dioxygenase, alpha subunit: TM1040_0557; protocatechuate 3,4-dioxygenase, beta subunit: TM1040_0558.
* Formate <=> CO2. Formate + NAD+ <=> H+ + CO2 + NADH (R00519, EC 1.17.1.9). Catalysed by formate dehydrogenase major subunit: TM1040_0401, TM1040_3190; formate dehydrogenase iron-sulfur subunit: TM1040_0402; formate dehydrogenase subunit gamma: TM1040_0403; formate dehydrogenase beta subunit: TM1040_3191.
* 4-Hydroxybenzoate <=> 3,4-Dihydroxybenzoate. 4-Hydroxybenzoate + Oxygen + NADPH + H+ <=> 3,4-Dihydroxybenzoate + NADP+ + H2O (R01298, EC 1.14.13.2). Catalysed by p-hydroxybenzoate 3-monooxygenase: TM1040_0561.
* 4-Hydroxybenzoate <=> 4-Hydroxybenzoyl-CoA. 4-Hydroxybenzoyl-CoA + H2O <=> 4-Hydroxybenzoate + CoA (R01301, EC 3.1.2.23). Catalysed by 4-hydroxybenzoyl-CoA thioesterase: TM1040_2232.
* S-(Hydroxymethyl)glutathione <=> S-Formylglutathione. S-(Hydroxymethyl)glutathione + NAD+ <=> S-Formylglutathione + NADH + H+ (R06983, EC 1.1.1.284). Catalysed by S-(hydroxymethyl)glutathione dehydrogenase / alcohol dehydrogenase: TM1040_0536, TM1040_3672.
* S-Formylglutathione <=> Formate. S-Formylglutathione + H2O <=> Formate + Glutathione (R00527, EC 3.1.2.12). Catalysed by S-formylglutathione hydrolase: TM1040_3448.
* N-Methyl-L-glutamate <=> Formaldehyde. N-Methyl-L-glutamate + Acceptor + H2O <=> L-Glutamate + Formaldehyde + Reduced acceptor (R00609, EC 1.5.99.5). Catalysed by methylglutamate dehydrogenase subunit A: TM1040_2147, TM1040_3375; methylglutamate dehydrogenase subunit B: TM1040_2146, TM1040_3376; methylglutamate dehydrogenase subunit C: TM1040_2145, TM1040_3377; methylglutamate dehydrogenase subunit D: TM1040_2144, TM1040_3378.
* L-Aspartate 4-semialdehyde <=> (2S,4S)-4-Hydroxy-2,3,4,5-tetrahydrodipicolinate. L-Aspartate 4-semialdehyde + Pyruvate <=> (2S,4S)-4-Hydroxy-2,3,4,5-tetrahydrodipicolinate + H2O (R10147, EC 4.3.3.7). Catalysed by 4-hydroxy-tetrahydrodipicolinate synthase: TM1040_0150, TM1040_1594.
* 5-Hydroxyectoine <=> (2S,3S)-2-Acetamido-3-hydroxy-4-aminobutyrate. 5-Hydroxyectoine + H2O <=> (2S,3S)-2-Acetamido-3-hydroxy-4-aminobutyrate (R13638, EC 3.5.4.44). Catalysed by ectoine hydrolase: TM1040_1921.
* (2S,3S)-2-Acetamido-3-hydroxy-4-aminobutyrate <=> 4-Amino-L-allothreonine. (2S,3S)-2-Acetamido-3-hydroxy-4-aminobutyrate + H2O <=> 4-Amino-L-allothreonine + Acetate (R13639, EC 3.5.1.125). Catalysed by N2-acetyl-L-2,4-diaminobutanoate deacetylase: TM1040_2694.
* 2-Oxohept-3-enedioate <=> 2,4-Dihydroxyhept-2-enedioate. 2-Oxohept-3-enedioate + H2O <=> 2,4-Dihydroxyhept-2-enedioate (R04132, EC 4.2.1.-). Catalysed by 2-oxo-hept-3-ene-1,7-dioate hydratase: TM1040_3464.
* 3-Hydroxypimeloyl-CoA <=> 3-Oxopimeloyl-CoA. 3-Hydroxypimeloyl-CoA + NAD+ <=> 3-Oxopimeloyl-CoA + NADH + H+ (R05305, EC 1.1.1.35). Catalysed by 3-hydroxyacyl-CoA dehydrogenase / enoyl-CoA hydratase / 3-hydroxybutyryl-CoA epimerase: TM1040_1562; 3-hydroxyacyl-CoA dehydrogenase: TM1040_0360.
* 3-Oxopimeloyl-CoA <=> Glutaryl-CoA. 3-Oxopimeloyl-CoA + CoA <=> Glutaryl-CoA + Acetyl-CoA (R05586, EC 2.3.1.16). Catalysed by acetyl-CoA acyltransferase: TM1040_0361.
* Xanthine <=> Urate. Xanthine + NAD+ + H2O <=> Urate + NADH + H+ (R02103, EC 1.17.1.4). Catalysed by xanthine dehydrogenase small subunit: TM1040_0499, TM1040_2704; xanthine dehydrogenase large subunit: TM1040_0498, TM1040_2705.
* 5-Hydroxyisourate <=> 5-Hydroxy-2-oxo-4-ureido-2,5-dihydro-1H-imidazole-5-carboxylate. 5-Hydroxyisourate + H2O <=> 5-Hydroxy-2-oxo-4-ureido-2,5-dihydro-1H-imidazole-5-carboxylate (R06601, EC 3.5.2.17). Catalysed by 5-hydroxyisourate hydrolase: TM1040_3476.
* (S)-Allantoin <=> Allantoate. (S)-Allantoin + H2O <=> Allantoate (R02425, EC 3.5.2.5). Catalysed by allantoinase: TM1040_3475.
* Urea <=> HCO3- + Ammonia. Urea + 2 H2O <=> HCO3- + 2 Ammonia (R13420, EC 3.5.1.5). Catalysed by urease subunit alpha: TM1040_0385; urease subunit beta: TM1040_0386; urease subunit gamma: TM1040_0387.
* Ammonia <=> L-Glutamine. ATP + L-Glutamate + Ammonia <=> ADP + Orthophosphate + L-Glutamine (R00253, EC 6.3.1.2). Catalysed by glutamine synthetase: TM1040_1022, TM1040_1836, TM1040_1838, TM1040_2783, TM1040_3720.
* Allantoate <=> (S)-Ureidoglycine. Allantoate + H2O <=> (S)-Ureidoglycine + Ammonia + CO2 (R02423, EC 3.5.3.9). Catalysed by allantoate deiminase: TM1040_2689.
* (S)-Ureidoglycine <=> (S)-Ureidoglycolate. (S)-Ureidoglycine + H2O <=> (S)-Ureidoglycolate + Ammonia (R05554, EC 3.5.3.26). Catalysed by (S)-ureidoglycine aminohydrolase: TM1040_3472.
* Acrylic acid <=> Acrylamide. Acrylic acid + Ammonia <=> Acrylamide + H2O (R05551, EC 3.5.1.4). Catalysed by amidase: TM1040_0870, TM1040_1577.
* Acrylamide <=> Acrylonitrile. Acrylamide <=> Acrylonitrile + H2O (R05379, EC 4.2.1.84). Catalysed by nitrile hydratase subunit alpha: TM1040_1972; nitrile hydratase subunit beta: TM1040_1971.
* 3'-Phosphoadenylyl sulfate <=> Adenylyl sulfate. 3'-Phosphoadenylyl sulfate + H2O <=> Adenylyl sulfate + Orthophosphate (R00508, EC 3.1.3.7). Catalysed by 3'(2'), 5'-bisphosphate nucleotidase: TM1040_0013.
* O-Succinyl-L-homoserine + Hydrogen sulfide <=> L-Homocysteine + Succinate (R01288, EC 2.5.1.-). Catalysed by O-succinylhomoserine sulfhydrylase: TM1040_1938.
* Anthranilate <=> Anthraniloyl-CoA. ATP + Anthranilate + CoA <=> AMP + Diphosphate + Anthraniloyl-CoA (R00982, EC 6.2.1.32). Catalysed by 2-aminobenzoate-CoA ligase: TM1040_2238.
* Anthraniloyl-CoA <=> 2-Amino-5-oxocyclohex-1-enecarbonyl-CoA. Anthraniloyl-CoA + Oxygen + 2 NADH + 2 H+ <=> 2-Amino-5-oxocyclohex-1-enecarbonyl-CoA + H2O + 2 NAD+ (R03998, EC 1.14.13.40). Catalysed by anthraniloyl-CoA monooxygenase: TM1040_2243.
* Anthraniloyl-CoA <=> 2-Amino-5-oxocyclohex-1-enecarbonyl-CoA. Anthraniloyl-CoA + Oxygen + 2 NADPH + 2 H+ <=> 2-Amino-5-oxocyclohex-1-enecarbonyl-CoA + H2O + 2 NADP+ (R03999, EC 1.14.13.40). Catalysed by anthraniloyl-CoA monooxygenase: TM1040_2243.
* Thiosulfate <=> Sulfite. Thiosulfate + Cyanide ion <=> Sulfite + Thiocyanate (R01931, EC 2.8.1.1). Catalysed by thiosulfate/3-mercaptopyruvate sulfurtransferase: TM1040_2634.
* D-Glucose 1-phosphate <=> UDP-glucose. UTP + D-Glucose 1-phosphate <=> Diphosphate + UDP-glucose (R00289, EC 2.7.7.9). Catalysed by UTP--glucose-1-phosphate uridylyltransferase: TM1040_0015.
* UDP-glucose <=> UDP-glucuronate. UDP-glucose + H2O + 2 NAD+ <=> UDP-glucuronate + 2 NADH + 2 H+ (R00286, EC 1.1.1.22). Catalysed by UDPglucose 6-dehydrogenase: TM1040_3775.
* O-Phospho-L-serine <=> L-Serine. O-Phospho-L-serine + H2O <=> L-Serine + Orthophosphate (R00582, EC 3.1.3.3). Catalysed by phosphoserine phosphatase: TM1040_3019.
* Ethanol <=> Acetaldehyde. Ethanol + NAD+ <=> Acetaldehyde + NADH + H+ (R00754, EC 1.1.1.1). Catalysed by S-(hydroxymethyl)glutathione dehydrogenase / alcohol dehydrogenase: TM1040_0536, TM1040_3672; alcohol dehydrogenase, propanol-preferring: TM1040_0040.
* D-Fructose 1-phosphate <=> Glycerone phosphate. D-Fructose 1-phosphate <=> Glycerone phosphate + D-Glyceraldehyde (R02568, EC 4.1.2.13). Catalysed by fructose-bisphosphate aldolase, class I: TM1040_1976; fructose-bisphosphate aldolase, class II: TM1040_3351.
* alpha-D-Glucose <=> beta-D-Glucose (R01602, EC 5.1.3.3). Catalysed by aldose 1-epimerase: TM1040_0030.
* beta-D-Glucose <=> beta-D-Glucose 6-phosphate. ATP + beta-D-Glucose <=> ADP + beta-D-Glucose 6-phosphate (R01600, EC 2.7.1.2). Catalysed by glucokinase: TM1040_0363.
* alpha-D-Glucose <=> alpha-D-Glucose 6-phosphate. ATP + alpha-D-Glucose <=> ADP + alpha-D-Glucose 6-phosphate (R01786, EC 2.7.1.2). Catalysed by glucokinase: TM1040_0363.
* D-Glucose 1-phosphate <=> alpha-D-Glucose 6-phosphate (R00959, EC 5.4.2.2). Catalysed by phosphomannomutase / phosphoglucomutase: TM1040_0652.
* myo-Inositol <=> 2,4,6/3,5-Pentahydroxycyclohexanone. myo-Inositol + NAD+ <=> 2,4,6/3,5-Pentahydroxycyclohexanone + NADH + H+ (R01183, EC 1.1.1.18). Catalysed by myo-inositol 2-dehydrogenase / D-chiro-inositol 1-dehydrogenase: TM1040_3352.
* 2,4,6/3,5-Pentahydroxycyclohexanone <=> 3D-3,5/4-Trihydroxycyclohexane-1,2-dione. 2,4,6/3,5-Pentahydroxycyclohexanone <=> 3D-3,5/4-Trihydroxycyclohexane-1,2-dione + H2O (R02782, EC 4.2.1.44). Catalysed by inosose dehydratase: TM1040_3346.
* 3D-3,5/4-Trihydroxycyclohexane-1,2-dione <=> 5-Deoxy-D-glucuronate. 3D-3,5/4-Trihydroxycyclohexane-1,2-dione + H2O <=> 5-Deoxy-D-glucuronate (R08603, EC 3.7.1.22). Catalysed by 3D-(3,5/4)-trihydroxycyclohexane-1,2-dione acylhydrolase (decyclizing): TM1040_3348.
* 5-Deoxy-D-glucuronate <=> 2-Deoxy-5-keto-D-gluconic acid (R08503, EC 5.3.1.30). Catalysed by 5-deoxy-glucuronate isomerase: TM1040_3350.
* 2-Deoxy-5-keto-D-gluconic acid <=> 2-Deoxy-5-keto-D-gluconic acid 6-phosphate. 2-Deoxy-5-keto-D-gluconic acid + ATP <=> 2-Deoxy-5-keto-D-gluconic acid 6-phosphate + ADP (R05661, EC 2.7.1.92). Catalysed by 5-dehydro-2-deoxygluconokinase: TM1040_3349.
* D-Glucuronate <=> D-Fructuronate (R01482, EC 5.3.1.12). Catalysed by glucuronate isomerase: TM1040_3865.
* Pyridoxamine <=> Pyridoxal. Pyridoxamine + H2O + Oxygen <=> Pyridoxal + Ammonia + Hydrogen peroxide (R01710, EC 1.4.3.5). Catalysed by pyridoxamine 5'-phosphate oxidase: TM1040_1148.
* Pyridoxine <=> Pyridoxal. Pyridoxine + Oxygen <=> Pyridoxal + Hydrogen peroxide (R01711, EC 1.4.3.5). Catalysed by pyridoxamine 5'-phosphate oxidase: TM1040_1148.
* O-Phospho-L-homoserine <=> L-Threonine. O-Phospho-L-homoserine + H2O <=> L-Threonine + Orthophosphate (R01466, EC 4.2.3.1). Catalysed by threonine synthase: TM1040_2330.
* L-Threonine <=> Glycine. L-Threonine <=> Glycine + Acetaldehyde (R00751, EC 4.1.2.48). Catalysed by threonine aldolase: TM1040_0162.
* L-Homoserine <=> L-Aspartate 4-semialdehyde. L-Homoserine + NAD+ <=> L-Aspartate 4-semialdehyde + NADH + H+ (R01773, EC 1.1.1.3). Catalysed by homoserine dehydrogenase: TM1040_2164.
* L-Homoserine <=> L-Aspartate 4-semialdehyde. L-Homoserine + NADP+ <=> L-Aspartate 4-semialdehyde + NADPH + H+ (R01775, EC 1.1.1.3). Catalysed by homoserine dehydrogenase: TM1040_2164.
* L-Homoserine <=> O-Succinyl-L-homoserine. Succinyl-CoA + L-Homoserine <=> CoA + O-Succinyl-L-homoserine (R01777, EC 2.3.1.46). Catalysed by homoserine O-succinyltransferase/O-acetyltransferase: TM1040_1379.
* 2,4-Diketo-3-deoxy-L-fuconate <=> (S)-Lactate. 2,4-Diketo-3-deoxy-L-fuconate + H2O <=> (S)-Lactate + Pyruvate (R10691, EC 3.7.1.26). Catalysed by 2,4-didehydro-3-deoxy-L-rhamnonate hydrolase: TM1040_3392.
* D-Mannonate <=> D-Fructuronate. D-Mannonate + NAD+ <=> D-Fructuronate + NADH + H+ (R02454, EC 1.1.1.57). Catalysed by fructuronate reductase: TM1040_3866.
* (4R,7R)-4-Isopropenyl-7-methyl-2-oxo-oxepanone <=> (3R)-6-Hydroxy-3-isopropenyl-heptanoate. (4R,7R)-4-Isopropenyl-7-methyl-2-oxo-oxepanone + H2O <=> (3R)-6-Hydroxy-3-isopropenyl-heptanoate (R06390, EC 3.1.1.83). Catalysed by epsilon-lactone hydrolase: TM1040_0451.
* epsilon-Caprolactone <=> 6-Hydroxyhexanoic acid. epsilon-Caprolactone + H2O <=> 6-Hydroxyhexanoic acid (R03751, EC 3.1.1.83). Catalysed by epsilon-lactone hydrolase: TM1040_0451.
* N-Succinyl-LL-2,6-diaminoheptanedioate <=> LL-2,6-Diaminoheptanedioate. N-Succinyl-LL-2,6-diaminoheptanedioate + H2O <=> Succinate + LL-2,6-Diaminoheptanedioate (R02734, EC 3.5.1.18). Catalysed by succinyl-diaminopimelate desuccinylase: TM1040_2996, TM1040_3116.
* LL-2,6-Diaminoheptanedioate <=> meso-2,6-Diaminoheptanedioate (R02735, EC 5.1.1.7). Catalysed by diaminopimelate epimerase: TM1040_2809.
* meso-2,6-Diaminoheptanedioate <=> L-Lysine. meso-2,6-Diaminoheptanedioate <=> L-Lysine + CO2 (R00451, EC 4.1.1.20). Catalysed by diaminopimelate decarboxylase: TM1040_3495.
* 2-Carboxy-2,5-dihydro-5-oxofuran-2-acetate <=> 3-Carboxy-cis,cis-muconate (R03307, EC 5.5.1.2). Catalysed by 3-carboxy-cis,cis-muconate cycloisomerase: TM1040_0555.
* 2-Carboxy-2,5-dihydro-5-oxofuran-2-acetate <=> 2-Oxo-2,3-dihydrofuran-5-acetate. 2-Carboxy-2,5-dihydro-5-oxofuran-2-acetate <=> 2-Oxo-2,3-dihydrofuran-5-acetate + CO2 (R03470, EC 4.1.1.44). Catalysed by 4-carboxymuconolactone decarboxylase: pcaC (TM1040_0559), TM1040_0755.
* D-Allose 6-phosphate <=> D-Allulose 6-phosphate (R09030, EC 5.3.1.6). Catalysed by ribose 5-phosphate isomerase B: TM1040_2314.
* 3-Hydroxy-3-(4-methylpent-3-en-1-yl)glutaryl-CoA <=> 7-Methyl-3-oxo-6-octenoyl-CoA. 3-Hydroxy-3-(4-methylpent-3-en-1-yl)glutaryl-CoA <=> 7-Methyl-3-oxo-6-octenoyl-CoA + Acetate (R08090, EC 4.1.3.4). Catalysed by hydroxymethylglutaryl-CoA lyase: TM1040_0739.
* 7-Methyl-3-oxo-6-octenoyl-CoA <=> 5-Methylhex-4-enoyl-CoA + Acetyl-CoA. 7-Methyl-3-oxo-6-octenoyl-CoA + CoA <=> 5-Methylhex-4-enoyl-CoA + Acetyl-CoA (R08091, EC 2.3.1.16). Catalysed by acetyl-CoA acyltransferase: TM1040_0361.
* (2E)-5-Methylhexa-2,4-dienoyl-CoA <=> 3-Hydroxy-5-methylhex-4-enoyl-CoA. (2E)-5-Methylhexa-2,4-dienoyl-CoA + H2O <=> 3-Hydroxy-5-methylhex-4-enoyl-CoA (R08093, EC 4.2.1.17). Catalysed by 3-hydroxyacyl-CoA dehydrogenase / enoyl-CoA hydratase / 3-hydroxybutyryl-CoA epimerase: TM1040_1562.
* 3-Hydroxy-5-methylhex-4-enoyl-CoA <=> 5-Methyl-3-oxo-4-hexenoyl-CoA. 3-Hydroxy-5-methylhex-4-enoyl-CoA + NAD+ <=> 5-Methyl-3-oxo-4-hexenoyl-CoA + NADH + H+ (R08094, EC 1.1.1.35). Catalysed by 3-hydroxyacyl-CoA dehydrogenase / enoyl-CoA hydratase / 3-hydroxybutyryl-CoA epimerase: TM1040_1562.
* 5-Methyl-3-oxo-4-hexenoyl-CoA <=> 3-Methylcrotonyl-CoA. 5-Methyl-3-oxo-4-hexenoyl-CoA + CoA <=> 3-Methylcrotonyl-CoA + Acetyl-CoA (R08095, EC 2.3.1.16). Catalysed by acetyl-CoA acyltransferase: TM1040_0361.
* O-Phospho-L-serine <=> 3-Phosphonooxypyruvate. O-Phospho-L-serine + 2-Oxoglutarate <=> 3-Phosphonooxypyruvate + L-Glutamate (R04173, EC 2.6.1.52). Catalysed by phosphoserine aminotransferase: TM1040_3020.
* 2,3,4,5-Tetrahydrodipicolinate <=> (2S,4S)-4-Hydroxy-2,3,4,5-tetrahydrodipicolinate. 2,3,4,5-Tetrahydrodipicolinate + NAD+ + H2O <=> (2S,4S)-4-Hydroxy-2,3,4,5-tetrahydrodipicolinate + NADH + H+ (R04198, EC 1.17.1.8). Catalysed by 4-hydroxy-tetrahydrodipicolinate reductase: TM1040_0087.
* 2,3,4,5-Tetrahydrodipicolinate <=> (2S,4S)-4-Hydroxy-2,3,4,5-tetrahydrodipicolinate. 2,3,4,5-Tetrahydrodipicolinate + NADP+ + H2O <=> (2S,4S)-4-Hydroxy-2,3,4,5-tetrahydrodipicolinate + NADPH + H+ (R04199, EC 1.17.1.8). Catalysed by 4-hydroxy-tetrahydrodipicolinate reductase: TM1040_0087.
* 2,3,4,5-Tetrahydrodipicolinate <=> N-Succinyl-2-L-amino-6-oxoheptanedioate. Succinyl-CoA + 2,3,4,5-Tetrahydrodipicolinate + H2O <=> CoA + N-Succinyl-2-L-amino-6-oxoheptanedioate (R04365, EC 2.3.1.117). Catalysed by 2,3,4,5-tetrahydropyridine-2,6-dicarboxylate N-succinyltransferase: TM1040_3009.
* N-Succinyl-LL-2,6-diaminoheptanedioate <=> N-Succinyl-2-L-amino-6-oxoheptanedioate. N-Succinyl-LL-2,6-diaminoheptanedioate + 2-Oxoglutarate <=> N-Succinyl-2-L-amino-6-oxoheptanedioate + L-Glutamate (R04475, EC 2.6.1.17). Catalysed by acetylornithine/N-succinyldiaminopimelate aminotransferase: TM1040_0665.
* Chloroacetaldehyde <=> Chloroacetic acid. Chloroacetaldehyde + NAD+ + H2O <=> Chloroacetic acid + NADH + H+ (R05286, EC 1.2.1.3). Catalysed by aldehyde dehydrogenase (NAD+): TM1040_0074, TM1040_0096, TM1040_0847, TM1040_3321.
* Chloroacetic acid <=> Glycolate. Chloroacetic acid + H2O <=> Glycolate + Hydrochloric acid (R05287, EC 3.8.1.2). Catalysed by 2-haloacid dehalogenase: TM1040_3570.
* trans-3-Chloro-2-propene-1-ol <=> trans-3-Chloroallyl aldehyde. trans-3-Chloro-2-propene-1-ol + NAD+ <=> trans-3-Chloroallyl aldehyde + NADH + H+ (R05233, EC 1.1.1.1). Catalysed by S-(hydroxymethyl)glutathione dehydrogenase / alcohol dehydrogenase: TM1040_0536, TM1040_3672; alcohol dehydrogenase, propanol-preferring: TM1040_0040.
* trans-3-Chloroallyl aldehyde <=> trans-3-Chloroacrylic acid. trans-3-Chloroallyl aldehyde + H2O <=> trans-3-Chloroacrylic acid + 2 H+ (R05237, EC 1.2.1.3). Catalysed by aldehyde dehydrogenase (NAD+): TM1040_0074, TM1040_0096, TM1040_0847, TM1040_3321.
* cis-3-Chloro-2-propene-1-ol <=> cis-3-Chloroallyl aldehyde. cis-3-Chloro-2-propene-1-ol + NAD+ <=> cis-3-Chloroallyl aldehyde + NADH + H+ (R05234, EC 1.1.1.1). Catalysed by S-(hydroxymethyl)glutathione dehydrogenase / alcohol dehydrogenase: TM1040_0536, TM1040_3672; alcohol dehydrogenase, propanol-preferring: TM1040_0040.
* cis-3-Chloroallyl aldehyde <=> cis-3-Chloroacrylic acid. cis-3-Chloroallyl aldehyde + H2O <=> cis-3-Chloroacrylic acid + 2 H+ (R05238, EC 1.2.1.3). Catalysed by aldehyde dehydrogenase (NAD+): TM1040_0074, TM1040_0096, TM1040_0847, TM1040_3321.
* 2,4-Dichlorophenoxyacetate <=> 2,4-Dichlorophenol. 2,4-Dichlorophenoxyacetate + 2-Oxoglutarate + Oxygen <=> 2,4-Dichlorophenol + Glyoxylate + Succinate + CO2 (R05419, EC 1.14.11.-). Catalysed by 2,4-dichlorophenoxyacetate dioxygenase: TM1040_3050.
* Benzoylacetyl-CoA <=> Benzoyl-CoA. Benzoylacetyl-CoA + CoA <=> Benzoyl-CoA + Acetyl-CoA (R05506, EC 2.3.1.16). Catalysed by acetyl-CoA acyltransferase: TM1040_0361.
* 3-(3-Hydroxyphenyl)propanoic acid <=> 3-(2,3-Dihydroxyphenyl)propanoate. 3-(3-Hydroxyphenyl)propanoic acid + Oxygen + NADH + H+ <=> 3-(2,3-Dihydroxyphenyl)propanoate + H2O + NAD+ (R06786, EC 1.14.13.127). Catalysed by 3-(3-hydroxy-phenyl)propionate hydroxylase: TM1040_2624.
* Phenylpropanoate <=> cis-3-(Carboxy-ethyl)-3,5-cyclo-hexadiene-1,2-diol. Phenylpropanoate + Oxygen + NADH + H+ <=> cis-3-(Carboxy-ethyl)-3,5-cyclo-hexadiene-1,2-diol + NAD+ (R06782, EC 1.14.12.19). Catalysed by 3-phenylpropionate/trans-cinnamate dioxygenase ferredoxin reductase component: TM1040_2471.
* 4-Chlorophenoxyacetate <=> 4-Chlorophenol. 4-Chlorophenoxyacetate + 2-Oxoglutarate + Oxygen <=> 4-Chlorophenol + Glyoxylate + Succinate + CO2 (R05493, EC 1.14.11.-). Catalysed by 2,4-dichlorophenoxyacetate dioxygenase: TM1040_3050.
* D-Mannonate <=> 2-Dehydro-3-deoxy-D-gluconate. D-Mannonate <=> 2-Dehydro-3-deoxy-D-gluconate + H2O (R05606, EC 4.2.1.8). Catalysed by mannonate dehydratase: TM1040_3873.
* (4S,7R)-4-Isopropenyl-7-methyl-2-oxo-oxepanone <=> (3S)-6-Hydroxy-3-isopropenyl-heptanoate. (4S,7R)-4-Isopropenyl-7-methyl-2-oxo-oxepanone + H2O <=> (3S)-6-Hydroxy-3-isopropenyl-heptanoate (R06392, EC 3.1.1.83). Catalysed by epsilon-lactone hydrolase: TM1040_0451.
* 1-Hydroxymethylnaphthalene <=> 1-Naphthaldehyde. 1-Hydroxymethylnaphthalene + NAD+ <=> 1-Naphthaldehyde + NADH + H+ (R06917, EC 1.1.1.1). Catalysed by S-(hydroxymethyl)glutathione dehydrogenase / alcohol dehydrogenase: TM1040_0536, TM1040_3672; alcohol dehydrogenase, propanol-preferring: TM1040_0040.
* (2-Naphthyl)methanol <=> 2-Naphthaldehyde. (2-Naphthyl)methanol + NAD+ <=> 2-Naphthaldehyde + NADH + H+ (R06927, EC 1.1.1.1). Catalysed by S-(hydroxymethyl)glutathione dehydrogenase / alcohol dehydrogenase: TM1040_0536, TM1040_3672; alcohol dehydrogenase, propanol-preferring: TM1040_0040.
* Phenylacetonitrile <=> 2-Phenylacetamide. Phenylacetonitrile + H2O <=> 2-Phenylacetamide (R07854, EC 4.2.1.84). Catalysed by nitrile hydratase subunit alpha: TM1040_1972; nitrile hydratase subunit beta: TM1040_1971.
* 2-Phenylacetamide <=> Phenylacetic acid. 2-Phenylacetamide + H2O <=> Phenylacetic acid + Ammonia (R02540, EC 3.5.1.4). Catalysed by amidase: TM1040_0870, TM1040_1577.
* Bromoxynil <=> 3,5-Dibromo-4-hydroxybenzamide. Bromoxynil + H2O <=> 3,5-Dibromo-4-hydroxybenzamide (R07780, EC 4.2.1.84). Catalysed by nitrile hydratase subunit alpha: TM1040_1972; nitrile hydratase subunit beta: TM1040_1971.
* Benzonitrile <=> Benzamide. Benzonitrile + H2O <=> Benzamide (R05596, EC 4.2.1.84). Catalysed by nitrile hydratase subunit alpha: TM1040_1972; nitrile hydratase subunit beta: TM1040_1971.
* Benzamide <=> Benzoate. Benzamide + H2O <=> Benzoate + Ammonia (R05590, EC 3.5.1.4). Catalysed by amidase: TM1040_0870, TM1040_1577.
* Trinitrotoluene <=> 4-Hydroxylamino-2,6-dinitrotoluene. Trinitrotoluene + 2 NADPH + 2 H+ <=> 4-Hydroxylamino-2,6-dinitrotoluene + 2 NADP+ + H2O (R08014, EC 1.-.-.-). Catalysed by N-ethylmaleimide reductase: TM1040_0773, TM1040_3337.
* Trinitrotoluene <=> 4-Hydroxylamino-2,6-dinitrotoluene. Trinitrotoluene + 2 NADH + 2 H+ <=> 4-Hydroxylamino-2,6-dinitrotoluene + 2 NAD+ + H2O (R08017, EC 1.-.-.-). Catalysed by N-ethylmaleimide reductase: TM1040_0773, TM1040_3337.
* Trinitrotoluene <=> 2-Hydroxylamino-4,6-dinitrotoluene. Trinitrotoluene + 2 NADH + 2 H+ <=> 2-Hydroxylamino-4,6-dinitrotoluene + 2 NAD+ + H2O (R08042, EC 1.-.-.-). Catalysed by N-ethylmaleimide reductase: TM1040_0773, TM1040_3337.
* L-Fucose <=> L-Fucono-1,5-lactone. L-Fucose + NAD+ <=> L-Fucono-1,5-lactone + NADH + H+ (R08926, EC 1.1.1.122). Catalysed by D-threo-aldose 1-dehydrogenase: TM1040_3390.
* L-Fucono-1,5-lactone <=> L-Fuconate. L-Fucono-1,5-lactone + H2O <=> L-Fuconate (R10689, EC 3.1.1.120). Catalysed by L-fucono-1,5-lactonase: TM1040_3401.
* L-Fuconate <=> 2-Dehydro-3-deoxy-L-fuconate. L-Fuconate <=> 2-Dehydro-3-deoxy-L-fuconate + H2O (R03688, EC 4.2.1.68). Catalysed by L-fuconate dehydratase: TM1040_3391.
* 2-Dehydro-3-deoxy-L-fuconate <=> 2,4-Diketo-3-deoxy-L-fuconate. 2-Dehydro-3-deoxy-L-fuconate + NAD+ <=> 2,4-Diketo-3-deoxy-L-fuconate + NADH + H+ (R10690, EC 1.1.1.434). Catalysed by 2-dehydro-3-deoxy-L-fuconate 4-dehydrogenase: TM1040_3393.
* D-erythro-3-Hydroxyaspartate <=> Glyoxylate + Glycine. D-erythro-3-Hydroxyaspartate <=> Glycine + Glyoxylate (R09718, EC 4.1.3.41). Catalysed by 3-hydroxy-D-aspartate aldolase: TM1040_2701.
* 1D-chiro-Inositol <=> 1-Keto-D-chiro-inositol. 1D-chiro-Inositol + NAD+ <=> 1-Keto-D-chiro-inositol + NADH + H+ (R09951, EC 1.1.1.369). Catalysed by myo-inositol 2-dehydrogenase / D-chiro-inositol 1-dehydrogenase: TM1040_3352.
* D-erythro-3-Hydroxyaspartate <=> Iminoaspartate. D-erythro-3-Hydroxyaspartate <=> Iminoaspartate + H2O (R13464, EC 4.2.1.184). Catalysed by (3S)-3-hydroxy-D-aspartate dehydratase: TM1040_2700.
* 3,24-Dioxocholest-4-en-26-oyl-CoA <=> 3-Oxochol-4-en-24-oyl-CoA. 3,24-Dioxocholest-4-en-26-oyl-CoA + CoA <=> 3-Oxochol-4-en-24-oyl-CoA + Propanoyl-CoA (R13467, EC 2.3.1.16). Catalysed by acetyl-CoA acyltransferase: TM1040_0361.
* 3,22-Dioxochol-4-en-24-oyl-CoA <=> 3-Oxopregnene-20-carboxyl-CoA. 3,22-Dioxochol-4-en-24-oyl-CoA + CoA <=> 3-Oxopregnene-20-carboxyl-CoA + Acetyl-CoA (R13471, EC 2.3.1.16). Catalysed by acetyl-CoA acyltransferase: TM1040_0361.
* 3-[(3aS,4S,5R,7aS)-5-Hydroxy-7a-methyl-1-oxooctahydro-1H-inden-4-yl]-3-oxopropanoyl-CoA <=> (3aS,4S,5R,7aS)-5-Hydroxy-7a-methyl-1-oxooctahydro-1H-indene-4-carboxyl-CoA + Acetyl-CoA. 3-[(3aS,4S,5R,7aS)-5-Hydroxy-7a-methyl-1-oxooctahydro-1H-inden-4-yl]-3-oxopropanoyl-CoA + CoA <=> (3aS,4S,5R,7aS)-5-Hydroxy-7a-methyl-1-oxooctahydro-1H-indene-4-carboxyl-CoA + Acetyl-CoA (R13479, EC 2.3.1.16). Catalysed by acetyl-CoA acyltransferase: TM1040_0361.
* 9-Carboxy-6-methyl-3,7-dioxononanoyl-CoA <=> 7-Carboxy-4-methyl-5-oxoheptanoyl-CoA. 9-Carboxy-6-methyl-3,7-dioxononanoyl-CoA + CoA <=> 7-Carboxy-4-methyl-5-oxoheptanoyl-CoA + Acetyl-CoA (R13483, EC 2.3.1.16). Catalysed by acetyl-CoA acyltransferase: TM1040_0361.
* Guanidine <=> Carboxyguanidine. ATP + Guanidine + HCO3- <=> ADP + Orthophosphate + Carboxyguanidine (R13626, EC 6.3.4.26). Catalysed by urea/guanidine carboxylase: TM1040_3256.

Other genes on the map:
* TM1040_2527: L-carnitine dehydratase/bile acid-inducible protein F [K01796; EC 5.1.99.4]
* TM1040_1949: ferredoxin [K04755]
* TM1040_0556: protein of unknown function DUF849 [K27848; EC 2.3.1.318]
* TM1040_2702: ornithine cyclodeaminase [K28178; EC 1.4.1.29]

Modules complete in this genome:
* Ectoine biosynthesis, aspartate => ectoine (M00033)
* Pentose phosphate pathway, non-oxidative phase, fructose-6P => ribose-5P (M00007)
* Entner-Doudoroff pathway, glucose-6P => glyceraldehyde-3P + pyruvate (M00008)
* Ethylmalonyl pathway (M00373)
* CAM (Crassulacean acid metabolism), light (M00169)
* Ectoine degradation, ectoine => aspartate (M00919)
